# Ether lipid metabolism - Stenotrophomonas sp. ASS1
KEGG pathway stes00565
Organism: Stenotrophomonas sp. ASS1 (Prokaryotes > Bacteria > other Gammaproteobacteria > Stenotrophomonas)
The steps and any description are KEGG's general ones. This genome's genes are matched to them by orthology.
Class: Metabolism > Lipid metabolism

[Reactions]
  O-1-Alk-1-enyl-2-acyl-sn-glycero-3-phosphoethanolamine => 1-(1-Alkenyl)-sn-glycero-3-phosphoethanolamine. O-1-Alk-1-enyl-2-acyl-sn-glycero-3-phosphoethanolamine + H2O <=> 1-(1-Alkenyl)-sn-glycero-3-phosphoethanolamine + Carboxylate (R07379, EC 3.1.1.4). Catalysed by phospholipase A1/A2: MG068_13725.
  O-1-Alk-1-enyl-2-acyl-sn-glycero-3-phosphoethanolamine => 1-Alkenyl-2-acylglycerol. O-1-Alk-1-enyl-2-acyl-sn-glycero-3-phosphoethanolamine + H2O <=> 1-Alkenyl-2-acylglycerol + Ethanolamine phosphate (R07381, EC 3.1.4.3). Catalysed by phospholipase C: MG068_07605.
  1-Radyl-2-acyl-sn-glycero-3-phosphocholine => 1-Organyl-2-lyso-sn-glycero-3-phosphocholine. 1-Radyl-2-acyl-sn-glycero-3-phosphocholine + H2O <=> 1-Organyl-2-lyso-sn-glycero-3-phosphocholine + Carboxylate (R07387, EC 3.1.1.4). Catalysed by phospholipase A1/A2: MG068_13725.
